Path2Models BMID000000140222: Valine, leucine and isoleucine degradation
Organism: Escherichia coli str. K-12 substr. MG1655
19 reactions and 17 genes.
The model assigns no subsystems; reactions are grouped by the KEGG pathway of their KEGG reaction, so a group may be only a fragment of its pathway. Arrows are two-way because the pipeline did not curate directions.

reaction | equation | compartment | EC | gene rule | PMID
Acetyl-CoA:acetyl-CoA C-acetyltransferase | CoA + acetoacetyl-CoA(4-) <-> 2 acetyl-CoA(4-) | intracellular | 2.3.1.16, 2.3.1.9 | atoB or yqeF | -
acetyl-CoA:propanoyl-CoA 2-C-acetyltransferase | CoA + 2-methylacetoacetyl-CoA(4-) <-> acetyl-CoA(4-) + propionyl-CoA(4-) | intracellular | 2.3.1.16, 2.3.1.9 | fadI or fadA | -
3-Hydroxyisopentyl-CoA hydro-lyase | H2O + 3-methylbut-2-enoyl-CoA <-> 3-hydroxyisovaleryl-CoA | intracellular | 4.2.1.17 | paaF or fadJ or fadB | -
(2S,3S)-3-Hydroxy-2-methylbutanoyl-CoA hydro-liase | H2O + 2-methylbut-2-enoyl-CoA <-> (2S,3S)-3-hydroxy-2-methylbutanoyl-CoA(4-) | intracellular | 4.2.1.17 | paaF or fadJ or fadB | -
(2S,3S)-3-hydroxy-2-methylbutanoyl-CoA:NAD+ oxidoreductase | H(+) + NADH(2-) + 2-methylacetoacetyl-CoA(4-) <-> (2S,3S)-3-hydroxy-2-methylbutanoyl-CoA(4-) + NAD(+) | intracellular | 1.1.1.178, 1.1.1.35 | fadJ or fadB | -
enzyme N6-(dihydrolipoyl)lysine:NAD+ oxidoreductase | H(+) + NADH(2-) + Enzyme N6-(lipoyl)lysine <-> dihydrolipoylprotein + NAD(+) | intracellular | 1.8.1.4 | lpd or sucA or sucB or aceE or aceF | -
(S)-2-methylbutanoyl-CoA:enzyme N6-(dihydrolipoyl)lysine S-(2-methylbutanoyl)transferase | dihydrolipoylprotein + 2-methylbutanoyl-CoA <-> CoA + [Dihydrolipoyllysine-residue (2-methylpropanoyl)transferase] S-(2-methylbutanoyl)dihydrolipoyllysine | intracellular | 2.3.1.168 | lpd | -
R07604 | H(+) + [Dihydrolipoyllysine-residue (2-methylpropanoyl)transferase] S-(2-methylbutanoyl)dihydrolipoyllysine + Thiamine diphosphate <-> 2-Methyl-1-hydroxybutyl-TPP + Enzyme N6-(lipoyl)lysine | intracellular | 1.2.4.4 | lpd | -
R07603 | 2 H(+) + (S)-3-methyl-2-oxovalerate + Thiamine diphosphate <-> CO(2) + 2-Methyl-1-hydroxybutyl-TPP | intracellular | 1.2.4.4 | lpd | -
3-Hydroxy-2-methylpropanoate:NAD+ oxidoreductase | 3-hydroxy-2-isobutyrate + NAD(+) <-> H(+) + NADH(2-) + (S)-methylmalonate semialdehyde | intracellular | 1.1.1.31, 1.1.1.35 | fadJ or fadB | -
L-3-amino-isobutanoate:2-oxoglutarate aminotransferase | 2-oxoglutarate + (S)-3-aminoisobutyric acid zwitterion <-> L-glutamate + (S)-methylmalonate semialdehyde | intracellular | 2.6.1.22 | gabT | -
L-Valine:2-oxoglutarate aminotransferase | 3-methyl-2-oxobutanoate + L-glutamate <-> L-valine zwitterion + 2-oxoglutarate | intracellular | 2.6.1.42, 2.6.1.6 | ilvE or alaA or avtA | -
L-Isoleucine:2-oxoglutarate aminotransferase | 2-oxoglutarate + L-isoleucine zwitterion <-> (S)-3-methyl-2-oxovalerate + L-glutamate | intracellular | 2.6.1.42, 2.6.1.67 | ilvE | -
L-Isoleucine:oxygen oxidoreductase (deaminating) | H2O + L-isoleucine zwitterion + dioxygen <-> NH4(+) + hydrogen peroxide + (S)-3-methyl-2-oxovalerate | intracellular | 1.4.3.2 | ilvE | -
L-leucine:NAD+ oxidoreductase (deaminating) | H(+) + NADH(2-) + NH4(+) + 4-methyl-2-oxopentanoate <-> L-leucine zwitterion + H2O + NAD(+) | intracellular | 1.4.1.9 | ilvE | -
L-Leucine:2-oxoglutarate aminotransferase | 4-methyl-2-oxopentanoate + L-glutamate <-> L-leucine zwitterion + 2-oxoglutarate | intracellular | 2.6.1.42, 2.6.1.6, 2.6.1.67 | ilvE | -
L-Valine:NAD+ oxidoreductase(deaminating) | H(+) + NADH(2-) + NH4(+) + 3-methyl-2-oxobutanoate <-> L-valine zwitterion + H2O + NAD(+) | intracellular | 1.4.1.23, 1.4.1.9 | alaA or avtA or ilvE | -
(R)-Methylmalonyl-CoA CoA-carbonylmutase | succinyl-CoA(5-) <-> (R)-methylmalonyl-CoA(5-) | intracellular | 5.4.99.2 | scpA | -
(S)-3-Hydroxyisobutyryl-CoA hydro-lyase | H2O + methacrylyl-CoA <-> (S)-3-hydroxyisobutyryl-CoA | intracellular | 4.2.1.17 | paaF or fadJ or fadB | -